Pathway: Ribosome - Chlamydia trachomatis A/363
KEGG pathway ctrq03010
Organism: Chlamydia trachomatis A/363 (Prokaryotes > Bacteria > Chlamydiota > Chlamydia)
Projected from a reference pathway through KEGG orthologs, so not all of it need apply to this organism.
Class: Genetic Information Processing > Translation

Genes:
* A363_00795: 16S ribosomal RNA [K01977]
* A363_00808: 16S ribosomal RNA [K01977]
* A363_00796: 23S ribosomal RNA [K01980]
* A363_00809: 23S ribosomal RNA [K01980]
* A363_00797: 5S ribosomal RNA [K01985]
* A363_00810: 5S ribosomal RNA [K01985]
* A363_00101: 30S ribosomal protein S1 [K02945]
* A363_00732: 30S ribosomal protein S2 [K02967]
* A363_00563: 30S ribosomal protein S3 [K02982]
* A363_00671: 30S ribosomal protein S4 [K02986]
* A363_00553: 30S ribosomal protein S5 [K02988]
* A363_00863: 30S ribosomal protein S6 [K02990]
* A363_00471: 30S ribosomal protein S7 [K02992]
* A363_00556: 30S ribosomal protein S8 [K02994]
* A363_00130: 30S ribosomal protein S9 [K02996]
* A363_00469: 30S ribosomal protein S10 [K02946]
* A363_00549: 30S ribosomal protein S11 [K02948]
* A363_00472: 30S ribosomal protein S12 [K02950]
* A363_00550: 30S ribosomal protein S13 [K02952]
* A363_00848: 30S ribosomal protein S14 [K02954]
* A363_00909: 30S ribosomal protein S15 [K02956]
* A363_00028: 30S ribosomal protein S16 [K02959]
* A363_00560: 30S ribosomal protein S17 [K02961]
* A363_00864: 30S ribosomal protein S18 [K02963]
* A363_00565: 30S ribosomal protein S19 [K02965]
* A363_00662: 30S ribosomal protein S20 [K02968]
* A363_00365: 30S ribosomal protein S21 [K02970]
* A363_00335: 50S ribosomal protein L1 [K02863]
* A363_00566: 50S ribosomal protein L2 [K02886]
* A363_00569: 50S ribosomal protein L3 [K02906]
* A363_00568: 50S ribosomal protein L4 [K02926]
* A363_00557: 50S ribosomal protein L5 [K02931]
* A363_00555: 50S ribosomal protein L6 [K02933]
* A363_00865: 50S ribosomal protein L9 [K02939]
* A363_00334: 50S ribosomal protein L10 [K02864]
* A363_00336: 50S ribosomal protein L11 [K02867]
* A363_00333: 50S ribosomal protein L7/L12 [K02935]
* A363_00129: 50S ribosomal protein L13 [K02871]
* A363_00559: 50S ribosomal protein L14 [K02874]
* A363_00552: 50S ribosomal protein L15 [K02876]
* A363_00562: 50S ribosomal protein L16 [K02878]
* A363_00547: 50S ribosomal protein L17 [K02879]
* A363_00554: 50S ribosomal protein L18 [K02881]
* A363_00030: 50S ribosomal protein L19 [K02884]
* A363_00900: 50S ribosomal protein L20 [K02887]
* A363_00449: 50S ribosomal protein L21 [K02888]
* A363_00564: 50S ribosomal protein L22 [K02890]
* A363_00567: 50S ribosomal protein L23 [K02892]
* A363_00558: 50S ribosomal protein L24 [K02895]
* A363_00861: 50S ribosomal protein L25/general stress protein Ctc [K02897]
* A363_00448: 50S ribosomal protein L27 [K02899]
* A363_00089: 50S ribosomal protein L28 [K02902]
* A363_00561: 50S ribosomal protein L29 [K02904]
* A363_00024: 50S ribosomal protein L31 type [K02909]
* A363_00873: 50S ribosomal protein L32 [K02911]
* A363_00156: 50S ribosomal protein L33 [K02913]
* A363_00899: 50S ribosomal protein L35 [K02916]
* A363_00847: 50S ribosomal protein L36 [K02919]
